One subsystem of 2047.689 (emmamglass/PATHGENN), a genome-scale metabolic model of Rothia dentocariosa: 19 reactions and 22 genes.
The model file names no subsystems; reactions are grouped by the subsystem or pathway that their identifiers have in BiGG, VMH, KEGG or MetaCyc, so a group may be only a fragment of its pathway.
The model names genes by KEGG entries, such as rdn:HMPREF0733_10557. These are probably homologs, not this organism's own genes.

- Chorismate ⇌ Isochorismate in the cytosol. Menf (EC 5.4.4.2, 5.4.99.6), encoded by rdn:HMPREF0733_10557.
- 2-Oxoglutarate + H+ + Isochorismate → 2-Succinyl-5-enolpyruvyl-6-hydroxy-3-cyclohexene-1-carboxylate + CO2 in the cytosol. Sephchc Synthase (EC 2.2.1.9), encoded by thep:DYI95_008050 or rdn:HMPREF0733_10414.
- S-Adenosyl-L-methionine + 2-Polyprenyl-6-methoxy-1,4-benzoquinone ⇌ 2-Polyprenyl-3-methyl-6-methoxy-1,4-benzoquinone + S-Adenosyl-homocysteine + H+ in the cytosol. R08774 (EC 2.1.1.201), encoded by rdn:HMPREF0733_10407 or rdn:HMPREF0733_10167 or nag:AArcMg_4151 or hala:Hrd1104_00390 or shy:SHJG_8678.
- 2dmmq7 + S-Adenosyl-L-methionine ⇌ mql7 + S-Adenosyl-homocysteine + H+ in the cytosol. S-Adenosyl-L-Methione:Demethylmenaquinone Methyltransferase (EC 2.1.1.163), encoded by rdn:HMPREF0733_10407 or rdn:HMPREF0733_10167 or nag:AArcMg_4151 or hala:Hrd1104_00390 or shy:SHJG_8678.
- Demethylmenaquinol + S-Adenosyl-L-methionine ⇌ Menaquinol + S-Adenosyl-homocysteine + H+ in the cytosol. S-adenosyl-L-methione:demethylmenaquinol methyltransferase (EC 2.1.1.163), encoded by rdn:HMPREF0733_10407 or rdn:HMPREF0733_10167 or nag:AArcMg_4151 or hala:Hrd1104_00390 or shy:SHJG_8678.
- 2-Octaprenyl-3-methyl-5-hydroxy-6-methoxy-1,4-benzoquinone + S-Adenosyl-L-methionine ⇌ Ubiquinone-8 + S-Adenosyl-homocysteine + 3 H+ in the cytosol. R05614 (EC 2.1.1.64), encoded by chq:AQ619_02350.
- 2-Octaprenyl-6-hydroxyphenol + S-Adenosyl-L-methionine ⇌ 2-Octaprenyl-6-methoxyphenol + S-Adenosyl-homocysteine + H+ in the cytosol. S-Adenosyl-L-Methionine:3-(All-Trans-Octaprenyl)Benzene-1,2-Diol 2-O-Methyltransferase (EC 2.1.1.222), encoded by chq:AQ619_02350.
- 3-Polyprenylcatechol + S-Adenosyl-L-methionine ⇌ 2-Polyprenyl-6-methoxyphenol + S-Adenosyl-homocysteine + H+ in the cytosol. S-Adenosyl-L-Methionine:3-Polyprenylcatechol 1-O-Methyltransferase; (EC 2.1.1.-, 2.1.1.222), encoded by chq:AQ619_02350.
- 2-Polyprenyl-3-methyl-5-hydroxy-6-methoxy-1,4-benzoquinone + S-Adenosyl-L-methionine ⇌ S-Adenosyl-homocysteine + Q in the cytosol. R08781 (EC 2.1.1.114, 2.1.1.64), encoded by chq:AQ619_02350.
- NADH + H+ + mql7 ⇌ NAD + Menaquinol in the cytosol. Nadh:Menaquinone Oxidoreductase (EC 1.6.5.2), encoded by rdn:HMPREF0733_11633 or meth:MBMB1_1731 or dgi:Desgi_2643 or bcz:BCE33L3128 or fki:FK004_05220.
- 2-Octaprenyl-6-methoxy-1,4-benzoquinone + S-Adenosyl-L-methionine → 2-Octaprenyl-3-methyl-6-methoxy-1,4-benzoquinone + S-Adenosyl-homocysteine + H+ in the cytosol. rxn03397_c (EC 2.1.1.201), encoded by rdn:HMPREF0733_10407 or rdn:HMPREF0733_10167 or nag:AArcMg_4151 or hala:Hrd1104_00390 or shy:SHJG_8678.
- L-Tyrosine + 2-Oxoglutarate ⇌ p-hydroxyphenylpyruvate + L-Glutamate in the cytosol. Tyrosine Transaminase (EC 2.6.1.1, 2.6.1.5, 2.6.1.57), encoded by rdn:HMPREF0733_10626 or rdn:HMPREF0733_10350.
- SHCHC → Succinylbenzoate + H2O in the cytosol. (1R,6R)-6-hydroxy-2-succinylcyclohexa-2,4-diene-1-carboxylate hydrolyase (2-succinylbenzoate-forming) (EC 4.2.1.113), encoded by rdn:HMPREF0733_10413.
- Succinylbenzoate + ATP + CoA → Succinylbenzoyl-CoA + PPi + AMP + H+ in the cytosol. O-Succinylbenzoate:CoA ligase (AMP-forming) (EC 6.2.1.26), encoded by rdn:HMPREF0733_10423.
- Succinylbenzoyl-CoA + H+ ⇌ H2O + 1,4-Dihydroxy-2-naphthoyl-CoA in the cytosol. Naphthoate Synthase (EC 4.1.3.36), encoded by rdn:HMPREF0733_10422.
- 1,4-Dihydroxy-2-naphthoyl-CoA + H2O → 1-4-Dihydroxy-2-naphthoate + CoA + H+ in the cytosol. 1,4-dihydroxy-2-naphthoyl-CoA hydrolase (EC 3.1.2.28), encoded by rdn:HMPREF0733_11829.
- Phytyl diphosphate + 1-4-Dihydroxy-2-naphthoate → Demethylphylloquinone + CO2 + PPi + 2 H+ in the cytosol. rxn04673 (EC 2.5.1.-), encoded by rdn:HMPREF0733_10424.
- Demethylphylloquinone + S-Adenosyl-L-methionine → Vitamin K1 + S-Adenosyl-homocysteine + H+ in the cytosol. rxn04674 (EC 2.1.1.163), encoded by rdn:HMPREF0733_10407 or rdn:HMPREF0733_10167 or nag:AArcMg_4151 or hala:Hrd1104_00390 or shy:SHJG_8678.
- 2-Methyl-6-phytylquinol + S-Adenosyl-L-methionine → 2,3-Dimethyl-5-phytylquinol + S-Adenosyl-homocysteine + H+ in the cytosol. R07501 (EC 2.1.1.-, 2.1.1.295), encoded by nal:B005_3131.

Genes: rdn:HMPREF0733_10557, rdn:HMPREF0733_10407, rdn:HMPREF0733_10167, nag:AArcMg_4151, hala:Hrd1104_00390, shy:SHJG_8678, chq:AQ619_02350, rdn:HMPREF0733_11829, rdn:HMPREF0733_10626, rdn:HMPREF0733_10350, thep:DYI95_008050, rdn:HMPREF0733_10414, rdn:HMPREF0733_10422, rdn:HMPREF0733_11633, meth:MBMB1_1731, dgi:Desgi_2643, bcz:BCE33L3128, fki:FK004_05220, rdn:HMPREF0733_10413, rdn:HMPREF0733_10423, rdn:HMPREF0733_10424, nal:B005_3131

Subsystem: Ubiquinone and other terpenoid-quinone biosynthesis